Galactose metabolism in an organism or community that the file does not name
Subsystem of iAT_PLT_636 (SBRG/bigg_models_data), a genome-scale metabolic model of an organism or community that the file does not name. It holds 5 reactions and 4 genes.

- ATP cytosol + D-Galactose cytosol → H+ cytosol + ADP cytosol + alpha-D-Galactose 1-phosphate cytosol in the cytosol. GALK, encoded by 2584.
- alpha-D-Galactose 1-phosphate cytosol + UDPglucose cytosol ⇌ D-Glucose 1-phosphate cytosol + UDPgalactose cytosol in the cytosol. UDPglucose--hexose-1-phosphate uridylyltransferase (EC 2.7.7.12), encoded by 2592.
- UTP cytosol + H+ cytosol + D-Glucose 1-phosphate cytosol ⇌ UDPglucose cytosol + Diphosphate cytosol in the cytosol. GALU, encoded by 7360.
- UTP cytosol + H+ cytosol + alpha-D-Galactose 1-phosphate cytosol ⇌ Diphosphate cytosol + UDPgalactose cytosol in the cytosol. Galactose 1 phosphate uridylyltransferase (EC 2.7.7.10, 2.7.7.64), encoded by 2592.
- UDPglucose cytosol ⇌ UDPgalactose cytosol in the cytosol. UDPglucose 4-epimerase (EC 5.1.3.2), encoded by 2582.

Genes: 2592, 2582, 7360, 2584